A KEGG organism pathway
Organism: Aquifex aeolicus (Prokaryotes > Bacteria > Aquificota > Aquifex)
The steps and any description are KEGG's general ones. This genome's genes are matched to them by orthology.

## Reaction sequence 1
1. D-Fructose 6-phosphate + D-Glyceraldehyde 3-phosphate <=> D-Erythrose 4-phosphate + D-Xylulose 5-phosphate (R01067, EC 2.2.1.1). Catalysed by transketolase: tktA (aq_1765).
2. D-Erythrose 4-phosphate + D-Fructose 6-phosphate <=> Sedoheptulose 7-phosphate + D-Glyceraldehyde 3-phosphate. Sedoheptulose 7-phosphate + D-Glyceraldehyde 3-phosphate <=> D-Erythrose 4-phosphate + D-Fructose 6-phosphate (R08575, EC 2.2.1.2). Catalysed by transaldolase: talC (aq_119).
3. Sedoheptulose 7-phosphate + D-Glyceraldehyde 3-phosphate <=> D-Ribose 5-phosphate + D-Xylulose 5-phosphate (R01641, EC 2.2.1.1). Catalysed by transketolase: tktA.
4. D-Xylulose 5-phosphate <=> D-Ribulose 5-phosphate. D-Ribulose 5-phosphate <=> D-Xylulose 5-phosphate (R01529, EC 5.1.3.1). Catalysed by ribulose-phosphate 3-epimerase: cbbE2 (aq_968).
5. D-Ribulose 5-phosphate <=> D-Ribose 5-phosphate. D-Ribose 5-phosphate <=> D-Ribulose 5-phosphate (R01056, EC 5.3.1.6). Catalysed by ribose 5-phosphate isomerase B: rpiB (aq_1138).

## Reaction sequence 2 (genes listed for only part of it)
1. Acetyl-CoA <=> Pyruvate. 2 Reduced ferredoxin + Acetyl-CoA + CO2 + 2 H+ <=> 2 Oxidized ferredoxin + Pyruvate + CoA (R01196, EC 1.2.7.1). Catalysed by pyruvate ferredoxin oxidoreductase alpha subunit: forA2 (aq_1167), forA1 (aq_1195); pyruvate ferredoxin oxidoreductase beta subunit: forB2 (aq_1168), forB1 (aq_1196); pyruvate ferredoxin oxidoreductase delta subunit: fdx2 (aq_1171a); pyruvate ferredoxin oxidoreductase gamma subunit: forG2 (aq_1169), forG1 (aq_1200).
2. Pyruvate <=> Phosphoenolpyruvate. ATP + Pyruvate + H2O <=> AMP + Phosphoenolpyruvate + Orthophosphate (R00199, EC 2.7.9.2). Catalysed by pyruvate, water dikinase: ppsA (aq_2142).
3. Phosphoenolpyruvate <=> Oxaloacetate. Reaction R00345. No gene is listed for this step.
* Alternative to steps 2-3: Pyruvate <=> Oxaloacetate. ATP + Pyruvate + HCO3- <=> ADP + Orthophosphate + Oxaloacetate (R00344, EC 6.4.1.1). Catalysed by pyruvate carboxylase subunit A: accC2 (aq_1470); pyruvate carboxylase subunit B: oadA (aq_1614).
4. Oxaloacetate <=> (S)-Malate. (S)-Malate + NAD+ <=> Oxaloacetate + NADH + H+ (R00342, EC 1.1.1.37). Catalysed by malate dehydrogenase: mdh2 (aq_1665), mdh1 (aq_1782).
5. (S)-Malate <=> Fumarate. (S)-Malate <=> Fumarate + H2O (R01082, EC 4.2.1.2). Catalysed by fumarate hydratase subunit alpha: fumB (aq_1780); fumarate hydratase subunit beta: fumX (aq_1679).
6. Fumarate <=> Succinate. Succinate + NAD+ <=> Fumarate + NADH + H+ (R00402, EC 1.3.1.6). Catalysed by NADH-dependent fumarate reductase subunit A: frdA (aq_594); NADH-dependent fumarate reductase subunit C: aq_116.
7. Succinate <=> Succinyl-CoA. ATP + Succinate + CoA <=> ADP + Orthophosphate + Succinyl-CoA (R00405, EC 6.2.1.5). Catalysed by succinyl-CoA synthetase alpha subunit: sucD2 (aq_1622); succinyl-CoA synthetase beta subunit: sucC2 (aq_1620).
8. Succinyl-CoA <=> 2-Oxoglutarate. Reaction R01197. No gene is listed for this step.
9. 2-Oxoglutarate <=> Isocitrate. Isocitrate + NADP+ <=> 2-Oxoglutarate + CO2 + NADPH + H+ (R00267, EC 1.1.1.42). Catalysed by isocitrate dehydrogenase: icd (aq_1512).
10. Isocitrate <=> cis-Aconitate. Isocitrate <=> cis-Aconitate + H2O (R01900, EC 4.2.1.3). Catalysed by aconitate hydratase: aco (aq_1784).
11. cis-Aconitate <=> Citrate. Citrate <=> cis-Aconitate + H2O (R01325, EC 4.2.1.3). Catalysed by aconitate hydratase: aco.
12. Citrate <=> (3S)-Citryl-CoA. ATP + Citrate + CoA <=> ADP + Orthophosphate + (3S)-Citryl-CoA (R01322, EC 6.2.1.18). Catalysed by citryl-CoA synthetase large subunit: sucC1 (aq_1306); citryl-CoA synthetase small subunit: sucD1 (aq_1888).
13. (3S)-Citryl-CoA <=> Oxaloacetate + Acetyl-CoA. (3S)-Citryl-CoA <=> Acetyl-CoA + Oxaloacetate (R00354, EC 4.1.3.34). Catalysed by citryl-CoA lyase: gltA (aq_150).

## Reaction sequence 3 (genes listed for only part of it)
1. beta-D-Glucose 6-phosphate <=> D-Glucono-1,5-lactone 6-phosphate. beta-D-Glucose 6-phosphate + NADP+ <=> D-Glucono-1,5-lactone 6-phosphate + NADPH + H+ (R02736, EC 1.1.1.363, 1.1.1.49). Catalysed by glucose-6-phosphate 1-dehydrogenase: gsdA (aq_497). Alternatively: beta-D-Glucose 6-phosphate + NAD+ <=> D-Glucono-1,5-lactone 6-phosphate + NADH + H+ (R10907, EC 1.1.1.363). Catalysed by glucose-6-phosphate 1-dehydrogenase: gsdA.
2. D-Glucono-1,5-lactone 6-phosphate <=> 6-Phospho-D-gluconate. Reaction R02035. No gene is listed for this step.
3. 6-Phospho-D-gluconate <=> D-Ribulose 5-phosphate. 6-Phospho-D-gluconate + NADP+ <=> D-Ribulose 5-phosphate + CO2 + NADPH + H+ (R01528, EC 1.1.1.44). Catalysed by 6-phosphogluconate dehydrogenase: gnd (aq_498). Alternatively: 6-Phospho-D-gluconate + NAD+ <=> D-Ribulose 5-phosphate + CO2 + NADH + H+ (R10221, EC 1.1.1.343). Catalysed by 6-phosphogluconate dehydrogenase: gnd.
4. D-Ribulose 5-phosphate <=> D-Xylulose 5-phosphate. Reaction R01529 (cbbE2), as in step 4 of reaction sequence 1.
5. From the product of step 3: D-Ribulose 5-phosphate <=> D-Ribose 5-phosphate. Reaction R01056 (rpiB), as in step 5 of reaction sequence 1.
6. D-Ribose 5-phosphate + D-Xylulose 5-phosphate <=> Sedoheptulose 7-phosphate + D-Glyceraldehyde 3-phosphate. Reaction R01641 (tktA), as in step 3 of reaction sequence 1.
7. Sedoheptulose 7-phosphate + D-Glyceraldehyde 3-phosphate <=> D-Erythrose 4-phosphate + D-Fructose 6-phosphate. Reaction R08575 (talC), as in step 2 of reaction sequence 1.
8. D-Erythrose 4-phosphate + D-Xylulose 5-phosphate <=> D-Fructose 6-phosphate + D-Glyceraldehyde 3-phosphate. Reaction R01067 (tktA), as in step 1 of reaction sequence 1.
9. D-Fructose 6-phosphate <=> alpha-D-Glucose 6-phosphate. alpha-D-Glucose 6-phosphate <=> D-Fructose 6-phosphate (R13199, EC 5.3.1.9). Catalysed by glucose/mannose-6-phosphate isomerase: pgi (aq_750).
10. alpha-D-Glucose 6-phosphate <=> beta-D-Glucose 6-phosphate (R02739, EC 5.3.1.9). Catalysed by glucose/mannose-6-phosphate isomerase: pgi.

## Reaction sequence 4 (genes listed for only part of it)
1. CO2 + D-Ribulose 1,5-bisphosphate <=> 3-Phospho-D-glycerate. Reaction R00024. No gene is listed for this step.
2. 3-Phospho-D-glycerate <=> 3-Phospho-D-glyceroyl phosphate. ATP + 3-Phospho-D-glycerate <=> ADP + 3-Phospho-D-glyceroyl phosphate (R01512, EC 2.7.2.3). Catalysed by phosphoglycerate kinase: pgk (aq_118).
3. 3-Phospho-D-glyceroyl phosphate <=> D-Glyceraldehyde 3-phosphate. D-Glyceraldehyde 3-phosphate + Orthophosphate + NAD+ <=> 3-Phospho-D-glyceroyl phosphate + NADH + H+ (R01061, EC 1.2.1.12). Catalysed by glyceraldehyde 3-phosphate dehydrogenase (phosphorylating): gap (aq_1065).
4. D-Glyceraldehyde 3-phosphate <=> Glycerone phosphate (R01015, EC 5.3.1.1). Catalysed by triosephosphate isomerase (TIM): timA (aq_360).
5. D-Glyceraldehyde 3-phosphate + Glycerone phosphate <=> D-Fructose 1,6-bisphosphate. D-Fructose 1,6-bisphosphate <=> Glycerone phosphate + D-Glyceraldehyde 3-phosphate (R01068, EC 4.1.2.13). Catalysed by fructose 1,6-bisphosphate aldolase/phosphatase: aq_1790; fructose-bisphosphate aldolase, class II: fba (aq_1390); fructose-bisphosphate aldolase / 2-amino-3,7-dideoxy-D-threo-hept-6-ulosonate synthase: aq_1554.
6. D-Fructose 1,6-bisphosphate <=> D-Fructose 6-phosphate. D-Fructose 1,6-bisphosphate + H2O <=> D-Fructose 6-phosphate + Orthophosphate (R00762, EC 3.1.3.11). Catalysed by fructose 1,6-bisphosphate aldolase/phosphatase: aq_1790.
7. D-Fructose 6-phosphate + D-Glyceraldehyde 3-phosphate <=> D-Erythrose 4-phosphate + D-Xylulose 5-phosphate. Reaction R01067 (tktA), as in step 1 of reaction sequence 1.
8. D-Erythrose 4-phosphate + Glycerone phosphate <=> Sedoheptulose 1,7-bisphosphate. Sedoheptulose 1,7-bisphosphate <=> Glycerone phosphate + D-Erythrose 4-phosphate (R01829, EC 4.1.2.13). Catalysed by fructose-bisphosphate aldolase, class II: fba.
9. From the product of step 7: D-Erythrose 4-phosphate + D-Fructose 6-phosphate <=> Sedoheptulose 7-phosphate + D-Glyceraldehyde 3-phosphate. Reaction R08575 (talC), as in step 2 of reaction sequence 1.
10. From the product of step 8: Sedoheptulose 1,7-bisphosphate <=> Sedoheptulose 7-phosphate. Reaction R01845. No gene is listed for this step.
11. Sedoheptulose 7-phosphate + D-Glyceraldehyde 3-phosphate <=> D-Ribose 5-phosphate + D-Xylulose 5-phosphate. Reaction R01641 (tktA), as in step 3 of reaction sequence 1.
12. D-Ribose 5-phosphate <=> D-Ribulose 5-phosphate. Reaction R01056 (rpiB), as in step 5 of reaction sequence 1.
13. From the product of step 11: D-Xylulose 5-phosphate <=> D-Ribulose 5-phosphate. Reaction R01529 (cbbE2), as in step 4 of reaction sequence 1.
14. D-Ribulose 5-phosphate <=> D-Ribulose 1,5-bisphosphate. Reaction R01523. No gene is listed for this step.

## Further reactions
* Acetyl-CoA <=> Malonyl-CoA. ATP + Acetyl-CoA + HCO3- <=> ADP + Orthophosphate + Malonyl-CoA (R00742, EC 6.4.1.2). Catalysed by acetyl-CoA carboxylase, biotin carboxylase subunit: accC1 (aq_1664); acetyl-CoA carboxylase carboxyl transferase subunit alpha: accA (aq_1206); acetyl-CoA carboxylase carboxyl transferase subunit beta: accD (aq_445); acetyl-CoA carboxylase biotin carboxyl carrier protein: accB (aq_1363).
* Isocitrate <=> Oxalosuccinate. Isocitrate + NADP+ <=> Oxalosuccinate + NADPH + H+ (R01899, EC 1.1.1.42). Catalysed by isocitrate dehydrogenase: icd.
* Oxalosuccinate <=> 2-Oxoglutarate. Oxalosuccinate <=> 2-Oxoglutarate + CO2 (R00268, EC 1.1.1.42). Catalysed by isocitrate dehydrogenase: icd.
* 2-Oxoglutarate <=> L-Glutamate. L-Glutamate + NADP+ + H2O <=> 2-Oxoglutarate + Ammonia + NADPH + H+ (R00248, EC 1.4.1.13). Catalysed by glutamate synthase (NADPH) large chain: gltB (aq_1565); glutamate synthase (NADPH) small chain: gltD (aq_2064).
* Glycine <=> L-Serine. 5,10-Methylenetetrahydrofolate + Glycine + H2O <=> Tetrahydrofolate + L-Serine (R00945, EC 2.1.2.1). Catalysed by glycine hydroxymethyltransferase: glyA (aq_479).
* 2-Phospho-D-glycerate <=> Phosphoenolpyruvate. 2-Phospho-D-glycerate <=> Phosphoenolpyruvate + H2O (R00658, EC 4.2.1.11). Catalysed by enolase 1/2/3: eno (aq_484).
* Acetate <=> Acetyl-CoA. ATP + Acetate + CoA <=> AMP + Diphosphate + Acetyl-CoA (R00235, EC 6.2.1.1). Catalysed by acetyl-CoA synthetase: acs (aq_2104).
* 10-Formyltetrahydrofolate <=> 5,10-Methenyltetrahydrofolate. 5,10-Methenyltetrahydrofolate + H2O <=> 10-Formyltetrahydrofolate + H+ (R01655, EC 3.5.4.9). Catalysed by methylenetetrahydrofolate dehydrogenase (NADP+) / methenyltetrahydrofolate cyclohydrolase: folD (aq_1898).
* 5,10-Methenyltetrahydrofolate <=> 5,10-Methylenetetrahydrofolate. 5,10-Methylenetetrahydrofolate + NADP+ <=> 5,10-Methenyltetrahydrofolate + NADPH (R01220, EC 1.5.1.5). Catalysed by methylenetetrahydrofolate dehydrogenase (NADP+) / methenyltetrahydrofolate cyclohydrolase: folD.
* 5,10-Methylenetetrahydrofolate <=> 5-Methyltetrahydrofolate. 5-Methyltetrahydrofolate + NAD+ <=> 5,10-Methylenetetrahydrofolate + NADH + H+ (R07168, EC 1.5.1.54). Catalysed by methylenetetrahydrofolate reductase (NADH): metF (aq_1429).
* (2R)-3-Sulfolactate <=> 3-Sulfopyruvate. (2R)-3-Sulfolactate + NAD+ <=> 3-Sulfopyruvate + NADH + H+ (R07136, EC 1.1.1.37). Catalysed by malate dehydrogenase: mdh2, mdh1.
* L-Aspartate <=> 4-Phospho-L-aspartate. ATP + L-Aspartate <=> ADP + 4-Phospho-L-aspartate (R00480, EC 2.7.2.4). Catalysed by aspartate kinase: lysC (aq_1152).
* 4-Phospho-L-aspartate <=> L-Aspartate 4-semialdehyde. L-Aspartate 4-semialdehyde + Orthophosphate + NADP+ <=> 4-Phospho-L-aspartate + NADPH + H+ (R02291, EC 1.2.1.11). Catalysed by aspartate-semialdehyde dehydrogenase: asd (aq_1866).
* D-Fructose 6-phosphate <=> D-Fructose 1,6-bisphosphate. ATP + D-Fructose 6-phosphate <=> ADP + D-Fructose 1,6-bisphosphate (R00756, EC 2.7.1.11). Catalysed by 6-phosphofructokinase 1: pfkA (aq_1708).
* Sulfate <=> Adenylyl sulfate. ATP + Sulfate <=> Diphosphate + Adenylyl sulfate (R00529, EC 2.7.7.4). Catalysed by sulfate adenylyltransferase: cysD (aq_1081).
* Nitrate <=> Nitrite. Nitrite + H2O + 2 Oxidized ferredoxin <=> Nitrate + 2 Reduced ferredoxin (R00791, EC 1.7.7.2). Catalysed by ferredoxin-nitrate reductase: narB (aq_217).
* Thiosulfate <=> Sulfate. Thiosulfate + 5 H2O + 8 Ferricytochrome c <=> 2 Sulfate + 8 Ferrocytochrome c + 10 H+ (R10151). Catalysed by L-cysteine S-thiosulfotransferase: aq_1807; L-cysteine S-thiosulfotransferase: aq_1806; S-sulfosulfanyl-L-cysteine sulfohydrolase: soxB (aq_1803); sulfur-oxidizing protein SoxY: aq_1810; sulfur-oxidizing protein SoxZ: aq_1809.
* (Z)-But-2-ene-1,2,3-tricarboxylate <=> (2S,3R)-3-Hydroxybutane-1,2,3-tricarboxylate. (2S,3R)-3-Hydroxybutane-1,2,3-tricarboxylate <=> (Z)-But-2-ene-1,2,3-tricarboxylate + H2O (R04425, EC 4.2.1.99). Catalysed by aconitate hydratase A / 2-methylisocitrate dehydratase: aco.
* Glycolate <=> Glyoxylate. Glycolate + Oxygen <=> Glyoxylate + Hydrogen peroxide (R00475, EC 1.1.3.15). Catalysed by glycolate dehydrogenase FAD-linked subunit: dld1 (aq_1769).
* Glycolate <=> Glyoxylate. Glycolate + Acceptor <=> Glyoxylate + Reduced acceptor (R00476, EC 1.1.99.14). Catalysed by glycolate dehydrogenase FAD-linked subunit: dld1.
* Pyruvate <=> Acetyl-CoA. Pyruvate + CoA + NAD+ <=> Acetyl-CoA + CO2 + NADH + H+ (R00209, EC 1.2.1.104). Catalysed by dihydrolipoyl dehydrogenase: lpdA (aq_736).
* L-Glutamate <=> L-Glutamine. 2 L-Glutamate + NADP+ <=> L-Glutamine + 2-Oxoglutarate + NADPH + H+ (R00114, EC 1.4.1.13). Catalysed by glutamate synthase (NADPH) large chain: gltB; glutamate synthase (NADPH) small chain: gltD.
* 2-Oxoglutarate <=> Succinyl-CoA. 2-Oxoglutarate + CoA + NAD+ <=> Succinyl-CoA + CO2 + NADH + H+ (R08549, EC 1.2.1.105). Catalysed by dihydrolipoyl dehydrogenase: lpdA.
* L-Glutamate <=> L-Glutamyl-tRNA(Glu). tRNA(Glu) + L-Glutamate + ATP <=> L-Glutamyl-tRNA(Glu) + Diphosphate + AMP (R05578, EC 6.1.1.17). Catalysed by glutamyl-tRNA synthetase: gltX (aq_1221).
* L-Glutamyl-tRNA(Glu) <=> (S)-4-Amino-5-oxopentanoate. L-Glutamyl-tRNA(Glu) + NADPH + H+ <=> (S)-4-Amino-5-oxopentanoate + tRNA(Glu) + NADP+ (R04109, EC 1.2.1.70). Catalysed by glutamyl-tRNA reductase: hemA (aq_1279).
* (S)-4-Amino-5-oxopentanoate <=> 5-Aminolevulinate. 5-Aminolevulinate <=> (S)-4-Amino-5-oxopentanoate (R02272, EC 5.4.3.8). Catalysed by glutamate-1-semialdehyde 2,1-aminomutase: gsa (aq_816).
* 5-Aminolevulinate <=> Porphobilinogen. 2 5-Aminolevulinate <=> Porphobilinogen + 2 H2O (R00036, EC 4.2.1.24). Catalysed by porphobilinogen synthase: hemB (aq_2109).
* Porphobilinogen <=> Hydroxymethylbilane. 4 Porphobilinogen + H2O <=> Hydroxymethylbilane + 4 Ammonia (R00084, EC 2.5.1.61). Catalysed by hydroxymethylbilane synthase: hemC (aq_263).
* Hydroxymethylbilane <=> Uroporphyrinogen III. Hydroxymethylbilane <=> Uroporphyrinogen III + H2O (R03165, EC 4.2.1.75). Catalysed by uroporphyrinogen-III synthase: aq_1771.
* Uroporphyrinogen III <=> Precorrin 2. 2 S-Adenosyl-L-methionine + Uroporphyrinogen III <=> 2 S-Adenosyl-L-homocysteine + Precorrin 2 (R03194, EC 2.1.1.107). Catalysed by uroporphyrin-III C-methyltransferase: cobA (aq_207).
* 3-Phospho-D-glycerate <=> 3-Phosphonooxypyruvate. 3-Phospho-D-glycerate + NAD+ <=> 3-Phosphonooxypyruvate + NADH + H+ (R01513, EC 1.1.1.95). Catalysed by D-3-phosphoglycerate dehydrogenase / 2-oxoglutarate reductase: serA (aq_1905).
* D-Ribose 5-phosphate <=> 5-Phospho-alpha-D-ribose 1-diphosphate. ATP + D-Ribose 5-phosphate <=> AMP + 5-Phospho-alpha-D-ribose 1-diphosphate (R01049, EC 2.7.6.1). Catalysed by ribose-phosphate pyrophosphokinase: prs (aq_1636).
* L-Serine <=> 5,10-Methylenetetrahydromethanopterin. L-Serine + 5,6,7,8-Tetrahydromethanopterin <=> 5,10-Methylenetetrahydromethanopterin + Glycine + H2O (R09099, EC 2.1.2.1). Catalysed by glycine hydroxymethyltransferase: glyA.
* 2-Phospho-D-glycerate <=> 3-Phospho-D-glycerate (R01518, EC 5.4.2.12). Catalysed by 2,3-bisphosphoglycerate-independent phosphoglycerate mutase: bcpC (aq_542).
* alpha-D-Glucose 6-phosphate <=> beta-D-Fructose 6-phosphate (R02740, EC 5.3.1.9). Catalysed by glucose/mannose-6-phosphate isomerase: pgi.
* 4-Hydroxybenzoate <=> Phenol. 4-Hydroxybenzoate <=> Phenol + CO2 (R01238, EC 4.1.1.61). Catalysed by flavin prenyltransferase: dedF (aq_528).
* Formate <=> CO2. Formate + NAD+ <=> H+ + CO2 + NADH (R00519, EC 1.17.1.9). Catalysed by formate dehydrogenase major subunit: fdoG (aq_1039); formate dehydrogenase iron-sulfur subunit: fdoH (aq_1046); formate dehydrogenase subunit gamma: fdoI (aq_1049).
* L-Aspartate 4-semialdehyde <=> (2S,4S)-4-Hydroxy-2,3,4,5-tetrahydrodipicolinate. L-Aspartate 4-semialdehyde + Pyruvate <=> (2S,4S)-4-Hydroxy-2,3,4,5-tetrahydrodipicolinate + H2O (R10147, EC 4.3.3.7). Catalysed by 4-hydroxy-tetrahydrodipicolinate synthase: dapA (aq_1143).
* Ammonia <=> L-Glutamine. ATP + L-Glutamate + Ammonia <=> ADP + Orthophosphate + L-Glutamine (R00253, EC 6.3.1.2). Catalysed by glutamine synthetase: glnA (aq_111).
* 3'-Phosphoadenylyl sulfate <=> Adenylyl sulfate. 3'-Phosphoadenylyl sulfate + H2O <=> Adenylyl sulfate + Orthophosphate (R00508, EC 3.1.3.7). Catalysed by 3'(2'), 5'-bisphosphate nucleotidase: cysQ (aq_337); bifunctional oligoribonuclease and PAP phosphatase NrnA: aq_1630.
* Sulfite <=> Sulfate. Sulfite + Quinone + H2O <=> Sulfate + Hydroquinone (R11487, EC 1.8.5.6). Catalysed by sulfite dehydrogenase (quinone) subunit SoeA: dmsA (aq_1234); sulfite dehydrogenase (quinone) subunit SoeB: dmsB1 (aq_1232); sulfite dehydrogenase (quinone) subunit SoeC: dmsC (aq_1231).
* Hydrogen sulfide <=> Polysulfide. n Hydrogen sulfide + n Quinone <=> Polysulfide + n Hydroquinone (R10152, EC 1.8.5.4). Catalysed by sulfide:quinone oxidoreductase: sqr (aq_2186), aq_788.
* Sulfur <=> Hydrogen sulfide + Sulfite. 4 Sulfur + 4 H2O + Oxygen <=> 2 Hydrogen sulfide + 2 Sulfite (R07365, EC 1.13.11.55). Catalysed by sulfur oxygenase/reductase: sor (aq_455).
* Thiosulfate <=> Sulfite. Thiosulfate + Cyanide ion <=> Sulfite + Thiocyanate (R01931, EC 2.8.1.1). Catalysed by thiosulfate/3-mercaptopyruvate sulfurtransferase: rhdA1 (aq_1076), rhdA2 (aq_1799).
* D-Glucose 1-phosphate <=> UDP-glucose. UTP + D-Glucose 1-phosphate <=> Diphosphate + UDP-glucose (R00289, EC 2.7.7.9). Catalysed by UTP--glucose-1-phosphate uridylyltransferase: galF (aq_1705).
* UDP-glucose <=> UDP-glucuronate. UDP-glucose + H2O + 2 NAD+ <=> UDP-glucuronate + 2 NADH + 2 H+ (R00286, EC 1.1.1.22). Catalysed by UDPglucose 6-dehydrogenase: nsd (aq_024).
* O-Phospho-L-serine <=> L-Serine. O-Phospho-L-serine + H2O <=> L-Serine + Orthophosphate (R00582, EC 3.1.3.3). Catalysed by phosphoserine phosphatase: gpmA (aq_1744), pgmA (aq_1990).
* (R)-Lactate <=> Pyruvate. (R)-Lactate + NAD+ <=> Pyruvate + NADH + H+ (R00704, EC 1.1.1.28). Catalysed by D-lactate dehydrogenase: ldhA (aq_727).
* Ethanol <=> Acetaldehyde. Ethanol + NAD+ <=> Acetaldehyde + NADH + H+ (R00754, EC 1.1.1.1). Catalysed by alcohol dehydrogenase: adh2 (aq_1240).
* D-Fructose 1-phosphate <=> Glycerone phosphate. D-Fructose 1-phosphate <=> Glycerone phosphate + D-Glyceraldehyde (R02568, EC 4.1.2.13). Catalysed by fructose 1,6-bisphosphate aldolase/phosphatase: aq_1790; fructose-bisphosphate aldolase, class II: fba; fructose-bisphosphate aldolase / 2-amino-3,7-dideoxy-D-threo-hept-6-ulosonate synthase: aq_1554.
* L-Homoserine <=> O-Phospho-L-homoserine. ATP + L-Homoserine <=> ADP + O-Phospho-L-homoserine (R01771, EC 2.7.1.39). Catalysed by homoserine kinase: thrB (aq_1309).
* O-Phospho-L-homoserine <=> L-Threonine. O-Phospho-L-homoserine + H2O <=> L-Threonine + Orthophosphate (R01466, EC 4.2.3.1). Catalysed by threonine synthase: thrC2 (aq_425), thrC1 (aq_608).
* L-Homoserine <=> L-Aspartate 4-semialdehyde. L-Homoserine + NAD+ <=> L-Aspartate 4-semialdehyde + NADH + H+ (R01773, EC 1.1.1.3). Catalysed by homoserine dehydrogenase: thrA (aq_1812).
* L-Homoserine <=> L-Aspartate 4-semialdehyde. L-Homoserine + NADP+ <=> L-Aspartate 4-semialdehyde + NADPH + H+ (R01775, EC 1.1.1.3). Catalysed by homoserine dehydrogenase: thrA.
* N-Succinyl-LL-2,6-diaminoheptanedioate <=> LL-2,6-Diaminoheptanedioate. N-Succinyl-LL-2,6-diaminoheptanedioate + H2O <=> Succinate + LL-2,6-Diaminoheptanedioate (R02734, EC 3.5.1.18). Catalysed by succinyl-diaminopimelate desuccinylase: dapE (aq_547).
* LL-2,6-Diaminoheptanedioate <=> meso-2,6-Diaminoheptanedioate (R02735, EC 5.1.1.7). Catalysed by diaminopimelate epimerase: dapF (aq_1838).
* meso-2,6-Diaminoheptanedioate <=> L-Lysine. meso-2,6-Diaminoheptanedioate <=> L-Lysine + CO2 (R00451, EC 4.1.1.20). Catalysed by diaminopimelate decarboxylase: lysA (aq_1208).
* L-Fuculose 1-phosphate <=> (S)-Lactaldehyde + Glycerone phosphate. L-Fuculose 1-phosphate <=> Glycerone phosphate + (S)-Lactaldehyde (R02262, EC 4.1.2.17). Catalysed by L-fuculose-phosphate aldolase: fucA1 (aq_1658).
* D-Allose 6-phosphate <=> D-Allulose 6-phosphate (R09030, EC 5.3.1.6). Catalysed by ribose 5-phosphate isomerase B: rpiB.
* 2,3,4,5-Tetrahydrodipicolinate <=> (2S,4S)-4-Hydroxy-2,3,4,5-tetrahydrodipicolinate. 2,3,4,5-Tetrahydrodipicolinate + NAD+ + H2O <=> (2S,4S)-4-Hydroxy-2,3,4,5-tetrahydrodipicolinate + NADH + H+ (R04198, EC 1.17.1.8). Catalysed by 4-hydroxy-tetrahydrodipicolinate reductase: dapB (aq_916).
* 2,3,4,5-Tetrahydrodipicolinate <=> (2S,4S)-4-Hydroxy-2,3,4,5-tetrahydrodipicolinate. 2,3,4,5-Tetrahydrodipicolinate + NADP+ + H2O <=> (2S,4S)-4-Hydroxy-2,3,4,5-tetrahydrodipicolinate + NADPH + H+ (R04199, EC 1.17.1.8). Catalysed by 4-hydroxy-tetrahydrodipicolinate reductase: dapB.
* Protoanemonin <=> cis-Acetylacrylate. Protoanemonin + H2O <=> cis-Acetylacrylate (R05510, EC 3.1.1.45). Catalysed by carboxymethylenebutenolidase: aq_1997.
* N-Succinyl-LL-2,6-diaminoheptanedioate <=> N-Succinyl-2-L-amino-6-oxoheptanedioate. N-Succinyl-LL-2,6-diaminoheptanedioate + 2-Oxoglutarate <=> N-Succinyl-2-L-amino-6-oxoheptanedioate + L-Glutamate (R04475, EC 2.6.1.17). Catalysed by acetylornithine/N-succinyldiaminopimelate aminotransferase: argD (aq_023).
* cis-4-Carboxymethylenebut-2-en-4-olide <=> 2-Maleylacetate. cis-4-Carboxymethylenebut-2-en-4-olide + H2O <=> 2-Maleylacetate (R03893, EC 3.1.1.45). Catalysed by carboxymethylenebutenolidase: aq_1997.
* trans-3-Chloro-2-propene-1-ol <=> trans-3-Chloroallyl aldehyde. trans-3-Chloro-2-propene-1-ol + NAD+ <=> trans-3-Chloroallyl aldehyde + NADH + H+ (R05233, EC 1.1.1.1). Catalysed by alcohol dehydrogenase: adh2.
* cis-3-Chloro-2-propene-1-ol <=> cis-3-Chloroallyl aldehyde. cis-3-Chloro-2-propene-1-ol + NAD+ <=> cis-3-Chloroallyl aldehyde + NADH + H+ (R05234, EC 1.1.1.1). Catalysed by alcohol dehydrogenase: adh2.
* cis-2-Chloro-4-carboxymethylenebut-2-en-1,4-olide <=> 2-Chloromaleylacetate. cis-2-Chloro-4-carboxymethylenebut-2-en-1,4-olide + H2O <=> 2-Chloromaleylacetate (R05511, EC 3.1.1.45). Catalysed by carboxymethylenebutenolidase: aq_1997.
* trans-4-Carboxymethylenebut-2-en-4-olide <=> 2-Maleylacetate. trans-4-Carboxymethylenebut-2-en-4-olide + H2O <=> 2-Maleylacetate (R06838, EC 3.1.1.45). Catalysed by carboxymethylenebutenolidase: aq_1997.
* 2,5-Dichloro-carboxymethylenebut-2-en-4-olide <=> 2,5-Dichloro-4-oxohex-2-enedioate. 2,5-Dichloro-carboxymethylenebut-2-en-4-olide + H2O <=> 2,5-Dichloro-4-oxohex-2-enedioate (R06835, EC 3.1.1.45). Catalysed by carboxymethylenebutenolidase: aq_1997.
* 1-Hydroxymethylnaphthalene <=> 1-Naphthaldehyde. 1-Hydroxymethylnaphthalene + NAD+ <=> 1-Naphthaldehyde + NADH + H+ (R06917, EC 1.1.1.1). Catalysed by alcohol dehydrogenase: adh2.
* (2-Naphthyl)methanol <=> 2-Naphthaldehyde. (2-Naphthyl)methanol + NAD+ <=> 2-Naphthaldehyde + NADH + H+ (R06927, EC 1.1.1.1). Catalysed by alcohol dehydrogenase: adh2.
* 2,4-Diamino-6-nitrotoluene <=> 2,4-Diamino-6-hydroxylaminotoluene (R08034, EC 1.12.99.6, 1.2.7.1). Catalysed by pyruvate ferredoxin oxidoreductase alpha subunit: forA2, forA1; pyruvate ferredoxin oxidoreductase beta subunit: forB2, forB1; pyruvate ferredoxin oxidoreductase delta subunit: fdx2; pyruvate ferredoxin oxidoreductase gamma subunit: forG2, forG1; hydrogenase large subunit: mbhL1 (aq_662), mbhL2 (aq_960); hydrogenase small subunit: mbhS1 (aq_660), mbhS2 (aq_965); uptake hydrogenase small subunit: mbhS3 (aq_802).
* 5-Fluoromuconolactone <=> 2-Maleylacetate. 5-Fluoromuconolactone + H2O <=> 2-Maleylacetate + Hydrofluoric acid (R08120, EC 3.1.1.45). Catalysed by carboxymethylenebutenolidase: aq_1997.
* 4-Fluoromuconolactone <=> 2-Maleylacetate. 4-Fluoromuconolactone + H2O <=> 2-Maleylacetate + Hydrofluoric acid (R08121, EC 3.1.1.45). Catalysed by carboxymethylenebutenolidase: aq_1997.
* 2,3,5-Trichlorodienelactone <=> 2,3,5-Trichloromaleylacetate. 2,3,5-Trichlorodienelactone + H2O <=> 2,3,5-Trichloromaleylacetate (R09136, EC 3.1.1.45). Catalysed by carboxymethylenebutenolidase: aq_1997.
* 3-Chloro-2-methyldienelactone <=> 3-Chloro-2-methylmaleylacetate. 3-Chloro-2-methyldienelactone + H2O <=> 3-Chloro-2-methylmaleylacetate (R09220, EC 3.1.1.45). Catalysed by carboxymethylenebutenolidase: aq_1997.
* 2-Chloro-5-methyl-cis-dienelactone <=> 2-Chloro-5-methylmaleylacetate. 2-Chloro-5-methyl-cis-dienelactone + H2O <=> 2-Chloro-5-methylmaleylacetate (R09222, EC 3.1.1.45). Catalysed by carboxymethylenebutenolidase: aq_1997.

This pathway is Microbial metabolism in diverse environments - Aquifex aeolicus.
KEGG pathway aae01120
Class: Pathway map

## Modules complete in this genome
* Pentose phosphate pathway, non-oxidative phase, fructose-6P => ribose-5P (M00007)
* Sulfur oxidation, SOX system, thiosulfate => sulfate (M00595)

## Related pathways
* Glycolysis / Gluconeogenesis; Citrate cycle (TCA cycle); Pentose phosphate pathway; Fructose and mannose metabolism; Purine metabolism; Glycine, serine and threonine metabolism; Lysine biosynthesis; Lysine degradation; Tyrosine metabolism; Phenylalanine metabolism; Chlorocyclohexane and chlorobenzene degradation; Fluorobenzoate degradation; Inositol phosphate metabolism; Pyruvate metabolism; Toluene degradation; Chloroalkane and chloroalkene degradation; Naphthalene degradation; Glyoxylate and dicarboxylate metabolism; Nitrotoluene degradation; Methane metabolism; Carbon fixation by Calvin cycle; Other carbon fixation pathways; Vitamin B6 metabolism; Nicotinate and nicotinamide metabolism; Nitrogen metabolism; Sulfur metabolism
